# Biosynthesis of secondary metabolites - Cupriavidus sp. USMAHM13 (part 3 of 3)
KEGG pathway ccup01110
Organism: Cupriavidus sp. USMAHM13 (Prokaryotes > Bacteria > Betaproteobacteria > Cupriavidus)
Derived from the reference map by orthology, which does not show that the pathway is active here.

[Further reactions]
* Phosphatidylethanolamine <=> 1,2-Diacyl-sn-glycerol. Phosphatidylethanolamine + H2O <=> 1,2-Diacyl-sn-glycerol + Ethanolamine phosphate (R02052, EC 3.1.4.3). Catalysed by phospholipase C: BKK81_23150, BKK81_27840.
* ADP <=> ATP. ATP + NDP <=> ADP + Nucleoside triphosphate (R00331, EC 2.7.4.6). Catalysed by nucleoside-diphosphate kinase: BKK81_13865.
* L-Glutamate 5-semialdehyde <=> L-Glutamyl 5-phosphate. L-Glutamate 5-semialdehyde + Orthophosphate + NADP+ <=> L-Glutamyl 5-phosphate + NADPH + H+ (R03313, EC 1.2.1.41). Catalysed by glutamate-5-semialdehyde dehydrogenase: BKK81_17085.
* N-Acetyl-L-glutamate 5-semialdehyde <=> N-Acetyl-L-glutamate 5-phosphate. N-Acetyl-L-glutamate 5-semialdehyde + Orthophosphate + NADP+ <=> N-Acetyl-L-glutamate 5-phosphate + NADPH + H+ (R03443, EC 1.2.1.38). Catalysed by N-acetyl-gamma-glutamyl-phosphate reductase: BKK81_03465, BKK81_27940.
* S-Adenosylmethioninamine + Putrescine <=> Spermidine. S-Adenosylmethioninamine + Putrescine <=> 5'-Methylthioadenosine + Spermidine (R01920, EC 2.5.1.16). Catalysed by spermidine synthase: BKK81_09440, BKK81_18905, BKK81_19230.
* sn-Glycerol 3-phosphate <=> Glycerone phosphate. sn-Glycerol 3-phosphate + NAD+ <=> Glycerone phosphate + NADH + H+ (R00842, EC 1.1.1.94). Catalysed by glycerol-3-phosphate dehydrogenase (NAD(P)+): BKK81_04085.
* sn-Glycerol 3-phosphate <=> Glycerone phosphate. sn-Glycerol 3-phosphate + NADP+ <=> Glycerone phosphate + NADPH + H+ (R00844, EC 1.1.1.94). Catalysed by glycerol-3-phosphate dehydrogenase (NAD(P)+): BKK81_04085.
* sn-Glycerol 3-phosphate <=> Glycerone phosphate. sn-Glycerol 3-phosphate + FAD <=> Glycerone phosphate + FADH2 (R00848, EC 1.1.5.3). Catalysed by glycerol-3-phosphate dehydrogenase: BKK81_14360.
* sn-Glycerol 3-phosphate <=> 1-Acyl-sn-glycerol 3-phosphate. Acyl phosphate + sn-Glycerol 3-phosphate <=> 1-Acyl-sn-glycerol 3-phosphate + Orthophosphate (R12241, EC 2.3.1.275). Catalysed by acyl phosphate:glycerol-3-phosphate acyltransferase: BKK81_05590.
* D-Ribulose 5-phosphate <=> D-Xylulose 5-phosphate (R01529, EC 5.1.3.1). Catalysed by ribulose-phosphate 3-epimerase: BKK81_17915.
* 3-Methoxy-4-hydroxy-5-polyprenylbenzoate <=> 2-Polyprenyl-6-methoxyphenol. 3-Methoxy-4-hydroxy-5-polyprenylbenzoate <=> 2-Polyprenyl-6-methoxyphenol + CO2 (R08772, EC 4.1.1.130). Catalysed by 4-hydroxy-3-methoxy-5-polyprenylbenzoate decarboxylase: BKK81_22950.
* 2-Polyprenyl-6-methoxyphenol <=> 2-Polyprenyl-6-methoxy-1,4-benzoquinone. 2-Polyprenyl-6-methoxyphenol + Oxygen <=> 2-Polyprenyl-6-methoxy-1,4-benzoquinone + H2O (R08773, EC 1.14.13.-). Catalysed by 2-octaprenyl-6-methoxyphenol hydroxylase: BKK81_04890.
* 2-Polyprenyl-6-methoxy-1,4-benzoquinone <=> 2-Polyprenyl-3-methyl-6-methoxy-1,4-benzoquinone. 2-Polyprenyl-6-methoxy-1,4-benzoquinone + S-Adenosyl-L-methionine <=> 2-Polyprenyl-3-methyl-6-methoxy-1,4-benzoquinone + S-Adenosyl-L-homocysteine (R08774). Catalysed by demethylmenaquinone methyltransferase / 2-methoxy-6-polyprenyl-1,4-benzoquinol methylase: BKK81_04595.
* 2-Polyprenyl-3-methyl-6-methoxy-1,4-benzoquinone <=> 2-Polyprenyl-3-methyl-5-hydroxy-6-methoxy-1,4-benzoquinone. 2-Polyprenyl-3-methyl-6-methoxy-1,4-benzoquinone + Reduced acceptor + Oxygen <=> 2-Polyprenyl-3-methyl-5-hydroxy-6-methoxy-1,4-benzoquinone + Acceptor + H2O (R08775, EC 1.14.13.-). Catalysed by 3-demethoxyubiquinol 3-hydroxylase: BKK81_17625.
* D-Fructose 6-phosphate <=> D-Fructose 1,6-bisphosphate. ATP + D-Fructose 6-phosphate <=> ADP + D-Fructose 1,6-bisphosphate (R00756, EC 2.7.1.11). Catalysed by 6-phosphofructokinase 2: BKK81_32850.
* D-Fructose 1,6-bisphosphate <=> Glycerone phosphate + D-Glyceraldehyde 3-phosphate (R01068, EC 4.1.2.13). Catalysed by fructose-bisphosphate aldolase, class I: BKK81_25935; fructose-bisphosphate aldolase, class II: BKK81_05480.
* D-Glyceraldehyde 3-phosphate <=> Glycerone phosphate (R01015, EC 5.3.1.1). Catalysed by triosephosphate isomerase (TIM): BKK81_07920.
* D-Glyceraldehyde 3-phosphate <=> 3-Phospho-D-glyceroyl phosphate. D-Glyceraldehyde 3-phosphate + Orthophosphate + NAD+ <=> 3-Phospho-D-glyceroyl phosphate + NADH + H+ (R01061, EC 1.2.1.12). Catalysed by glyceraldehyde 3-phosphate dehydrogenase (phosphorylating): BKK81_10255, BKK81_17130.
* D-Glyceraldehyde 3-phosphate + D-Fructose 6-phosphate <=> D-Erythrose 4-phosphate + D-Xylulose 5-phosphate. D-Fructose 6-phosphate + D-Glyceraldehyde 3-phosphate <=> D-Erythrose 4-phosphate + D-Xylulose 5-phosphate (R01067, EC 2.2.1.1). Catalysed by transketolase: BKK81_17135.
* D-Glyceraldehyde 3-phosphate + Sedoheptulose 7-phosphate <=> D-Xylulose 5-phosphate + D-Ribose 5-phosphate. Sedoheptulose 7-phosphate + D-Glyceraldehyde 3-phosphate <=> D-Ribose 5-phosphate + D-Xylulose 5-phosphate (R01641, EC 2.2.1.1). Catalysed by transketolase: BKK81_17135.
* D-Ribose 5-phosphate <=> 5-Phospho-alpha-D-ribose 1-diphosphate. ATP + D-Ribose 5-phosphate <=> AMP + 5-Phospho-alpha-D-ribose 1-diphosphate (R01049, EC 2.7.6.1). Catalysed by ribose-phosphate pyrophosphokinase: BKK81_04235.
* D-Ribose 5-phosphate <=> D-Ribulose 5-phosphate (R01056, EC 5.3.1.6). Catalysed by ribose 5-phosphate isomerase A: BKK81_13735.
* D-Glyceraldehyde 3-phosphate + Sedoheptulose 7-phosphate <=> D-Erythrose 4-phosphate + D-Fructose 6-phosphate. Sedoheptulose 7-phosphate + D-Glyceraldehyde 3-phosphate <=> D-Erythrose 4-phosphate + D-Fructose 6-phosphate (R08575, EC 2.2.1.2). Catalysed by transaldolase: BKK81_13740.
* D-Fructose 6-phosphate <=> D-Fructose 1,6-bisphosphate. D-Fructose 1,6-bisphosphate + H2O <=> D-Fructose 6-phosphate + Orthophosphate (R00762, EC 3.1.3.11). Catalysed by fructose-1,6-bisphosphatase I: BKK81_07670.
* L-2-Aminoadipate <=> 2-Oxoadipate. L-2-Aminoadipate + 2-Oxoglutarate <=> 2-Oxoadipate + L-Glutamate (R01939, EC 2.6.1.39). Catalysed by 2-aminoadipate transaminase: BKK81_15055, BKK81_26205.
* 2-Oxoadipate <=> Glutaryl-CoA. 2-Oxoadipate + CoA + NAD+ <=> Glutaryl-CoA + CO2 + NADH + H+ (R01933, EC 1.2.1.-). Catalysed by dihydrolipoyl dehydrogenase: BKK81_12895, BKK81_13620, BKK81_24835, BKK81_27150; 2-oxoglutarate dehydrogenase E2 component (dihydrolipoamide succinyltransferase): BKK81_13625.
* Glutaryl-CoA <=> Crotonoyl-CoA. Glutaryl-CoA + Electron-transferring flavoprotein <=> Crotonoyl-CoA + Reduced electron-transferring flavoprotein + CO2 (R02488, EC 1.3.8.6). Catalysed by glutaryl-CoA dehydrogenase: BKK81_15690.
* Indole <=> L-Tryptophan. L-Serine + Indole <=> L-Tryptophan + H2O (R00674, EC 4.2.1.20). Catalysed by tryptophan synthase alpha chain: BKK81_14840; tryptophan synthase beta chain: BKK81_14850.
* meso-2,6-Diaminoheptanedioate <=> L-2-Amino-6-oxoheptanedioate. meso-2,6-Diaminoheptanedioate + NADP+ + H2O <=> L-2-Amino-6-oxoheptanedioate + Ammonia + NADPH + H+ (R02755, EC 1.4.1.16). Catalysed by diaminopimelate dehydrogenase: BKK81_33865.
* L-Arginine <=> Agmatine. L-Arginine <=> Agmatine + CO2 (R00566, EC 4.1.1.19). Catalysed by arginine decarboxylase: BKK81_16160.
* Propanoyl-CoA <=> (S)-Methylmalonyl-CoA. ATP + Propanoyl-CoA + HCO3- <=> ADP + Orthophosphate + (S)-Methylmalonyl-CoA (R01859, EC 6.4.1.3). Catalysed by acetyl-CoA/propionyl-CoA/long-chain acyl-CoA carboxylase, biotin carboxylase, biotin carboxyl carrier protein: BKK81_12305.
* Prephenate <=> 3-(4-Hydroxyphenyl)pyruvate. Prephenate + NAD+ <=> 3-(4-Hydroxyphenyl)pyruvate + CO2 + NADH + H+ (R01728, EC 1.3.1.12). Catalysed by prephenate dehydrogenase: BKK81_07060.
* Isocitrate <=> Oxalosuccinate. Isocitrate + NADP+ <=> Oxalosuccinate + NADPH + H+ (R01899, EC 1.1.1.42). Catalysed by isocitrate dehydrogenase: BKK81_16695, BKK81_31740.
* Oxalosuccinate <=> 2-Oxoglutarate. Oxalosuccinate <=> 2-Oxoglutarate + CO2 (R00268, EC 1.1.1.42). Catalysed by isocitrate dehydrogenase: BKK81_16695, BKK81_31740.
* (S)-Malate <=> Fumarate. (S)-Malate <=> Fumarate + H2O (R01082, EC 4.2.1.2). Catalysed by fumarate hydratase, class I: BKK81_14460; fumarate hydratase, class II: fumC (BKK81_20360), BKK81_21950.
* D-Glucose 1-phosphate <=> alpha-D-Glucose 6-phosphate (R00959, EC 5.4.2.2). Catalysed by phosphomannomutase / phosphoglucomutase: BKK81_06250, BKK81_15960.
* alpha-D-Glucose 6-phosphate <=> beta-D-Glucose 6-phosphate (R02739, EC 5.3.1.9). Catalysed by glucose-6-phosphate isomerase: BKK81_11375, BKK81_25310.
* beta-D-Glucose 6-phosphate <=> D-Glucono-1,5-lactone 6-phosphate. beta-D-Glucose 6-phosphate + NADP+ <=> D-Glucono-1,5-lactone 6-phosphate + NADPH + H+ (R02736, EC 1.1.1.363, 1.1.1.49). Catalysed by glucose-6-phosphate 1-dehydrogenase: BKK81_21865, BKK81_25305.
* D-Glucono-1,5-lactone 6-phosphate <=> 6-Phospho-D-gluconate. D-Glucono-1,5-lactone 6-phosphate + H2O <=> 6-Phospho-D-gluconate (R02035, EC 3.1.1.31). Catalysed by 6-phosphogluconolactonase: BKK81_21870.
* beta-D-Glucose 6-phosphate <=> D-Glucono-1,5-lactone 6-phosphate. beta-D-Glucose 6-phosphate + NAD+ <=> D-Glucono-1,5-lactone 6-phosphate + NADH + H+ (R10907, EC 1.1.1.363). Catalysed by glucose-6-phosphate 1-dehydrogenase: BKK81_21865, BKK81_25305.
* alpha-D-Glucose 6-phosphate <=> beta-D-Fructose 6-phosphate (R02740, EC 5.3.1.9). Catalysed by glucose-6-phosphate isomerase: BKK81_11375, BKK81_25310.
* alpha-D-Glucose 6-phosphate <=> D-Fructose 6-phosphate (R13199, EC 5.3.1.9). Catalysed by glucose-6-phosphate isomerase: BKK81_11375, BKK81_25310.
* D-Glucose 1-phosphate <=> D-Glucose 6-phosphate (R08639, EC 5.4.2.2). Catalysed by phosphomannomutase / phosphoglucomutase: BKK81_06250, BKK81_15960.
* D-Glucose 6-phosphate <=> D-Glucose. ATP + D-Glucose <=> ADP + D-Glucose 6-phosphate (R00299, EC 2.7.1.2). Catalysed by glucokinase: BKK81_21875.
* D-Glucono-1,5-lactone <=> D-Gluconic acid. D-Glucono-1,5-lactone + H2O <=> D-Gluconic acid (R01519, EC 3.1.1.17). Catalysed by gluconolactonase: BKK81_24895.
* D-Gluconic acid <=> 6-Phospho-D-gluconate. ATP + D-Gluconic acid <=> ADP + 6-Phospho-D-gluconate (R01737, EC 2.7.1.12). Catalysed by gluconokinase: BKK81_08715.
* D-Glucose 6-phosphate <=> D-Fructose 6-phosphate (R00771, EC 5.3.1.9). Catalysed by glucose-6-phosphate isomerase: BKK81_11375, BKK81_25310.
* 1D-myo-Inositol 3-phosphate <=> myo-Inositol. 1D-myo-Inositol 3-phosphate + H2O <=> myo-Inositol + Orthophosphate (R01187, EC 3.1.3.25). Catalysed by myo-inositol-1(or 4)-monophosphatase: BKK81_08925.
* Starch <=> D-Glucose 1-phosphate. Starch + Orthophosphate <=> Amylose + D-Glucose 1-phosphate (R02111, EC 2.4.1.1). Catalysed by glycogen phosphorylase: BKK81_26030; 4-alpha-glucanotransferase: BKK81_26035.
* Starch <=> Maltose + Dextrin. Starch <=> Dextrin + Maltose (R02112, EC 3.2.1.1). Catalysed by maltose alpha-D-glucosyltransferase / alpha-amylase: BKK81_26050.
* Maltodextrin <=> Maltose. Maltodextrin + H2O <=> Maltose (R11262, EC 3.2.1.1). Catalysed by maltose alpha-D-glucosyltransferase / alpha-amylase: BKK81_26050.
* L-Homoserine <=> O-Succinyl-L-homoserine. Succinyl-CoA + L-Homoserine <=> CoA + O-Succinyl-L-homoserine (R01777, EC 2.3.1.46). Catalysed by homoserine O-acetyltransferase/O-succinyltransferase: BKK81_03430.
* Succinate <=> Succinyl-CoA. ATP + Succinate + CoA <=> ADP + Orthophosphate + Succinyl-CoA (R00405, EC 6.2.1.5). Catalysed by succinyl-CoA synthetase alpha subunit: BKK81_05330; succinyl-CoA synthetase beta subunit: BKK81_05325.
* Succinate <=> Fumarate. Quinone + Succinate <=> Hydroquinone + Fumarate (R02164, EC 1.3.5.1). Catalysed by succinate dehydrogenase flavoprotein subunit: BKK81_14935; succinate dehydrogenase iron-sulfur subunit: BKK81_14930; succinate dehydrogenase cytochrome b subunit: BKK81_14945; succinate dehydrogenase membrane anchor subunit: BKK81_14940.
* Succinate <=> Succinyl-CoA. Succinyl-CoA + Acetate <=> Acetyl-CoA + Succinate (R10343, EC 2.8.3.18). Catalysed by succinyl-CoA:acetate CoA-transferase: BKK81_13005.
* L-Threonine <=> Glycine. L-Threonine <=> Glycine + Acetaldehyde (R00751, EC 4.1.2.48). Catalysed by threonine aldolase: BKK81_15440.
* L-Threonine <=> 2-Oxobutanoate. L-Threonine <=> 2-Oxobutanoate + Ammonia (R00996, EC 4.3.1.19). Catalysed by threonine dehydratase: BKK81_04510, BKK81_08180.
* Penicillin <=> 6-Aminopenicillanate. Penicillin + H2O <=> Carboxylate + 6-Aminopenicillanate (R02170, EC 3.5.1.11). Catalysed by penicillin G amidase: BKK81_10070, BKK81_22905.
* Penicillin <=> Penicilloic acid. Penicillin + H2O <=> Penicilloic acid (R06363, EC 3.5.2.6). Catalysed by beta-lactamase class A: BKK81_31955.
* Fe-coproporphyrin III <=> Coproporphyrin III. Fe-coproporphyrin III + 2 H+ <=> Coproporphyrin III + Fe2+ (R11329, EC 4.99.1.9). Catalysed by protoporphyrin/coproporphyrin ferrochelatase: BKK81_08530.
* Aminofructose 6-phosphate <=> Iminoerythrose 4-phosphate. Aminofructose 6-phosphate + D-Ribose 5-phosphate <=> Iminoerythrose 4-phosphate + Sedoheptulose 7-phosphate (R06590, EC 2.2.1.1). Catalysed by transketolase: BKK81_17135.
* AMP <=> ADP. ATP + AMP <=> 2 ADP (R00127, EC 2.7.4.3). Catalysed by adenylate kinase: BKK81_05680.
* IMP <=> 1-(5'-Phosphoribosyl)-5-formamido-4-imidazolecarboxamide. IMP + H2O <=> 1-(5'-Phosphoribosyl)-5-formamido-4-imidazolecarboxamide (R01127, EC 3.5.4.10). Catalysed by phosphoribosylaminoimidazolecarboxamide formyltransferase / IMP cyclohydrolase: BKK81_04875.
* IMP <=> Xanthosine 5'-phosphate. IMP + NAD+ + H2O <=> Xanthosine 5'-phosphate + NADH + H+ (R01130, EC 1.1.1.205). Catalysed by IMP dehydrogenase: BKK81_09860.
* Xanthosine 5'-phosphate <=> Xanthine. Xanthosine 5'-phosphate + Diphosphate <=> Xanthine + 5-Phospho-alpha-D-ribose 1-diphosphate (R02142, EC 2.4.2.8). Catalysed by hypoxanthine phosphoribosyltransferase: BKK81_17400.
* Xanthosine 5'-phosphate <=> Xanthosine. Xanthosine 5'-phosphate + H2O <=> Xanthosine + Orthophosphate (R02719, EC 3.1.3.5). Catalysed by 5'-nucleotidase: BKK81_25215; 5'/3'-nucleotidase: BKK81_13905; 5'-nucleotidase / UDP-sugar diphosphatase: BKK81_23180.
* Xanthosine <=> Xanthine. Xanthosine + Orthophosphate <=> Xanthine + alpha-D-Ribose 1-phosphate (R02297, EC 2.4.2.1). Catalysed by purine/pyrimidine-nucleoside phosphorylase: BKK81_16730.
* L-Asparagine <=> L-Aspartate. L-Asparagine + H2O <=> L-Aspartate + Ammonia (R00485, EC 3.5.1.1, 3.5.1.38). Catalysed by L-asparaginase: BKK81_13435; glutamin-(asparagin-)ase: BKK81_10095; L-asparaginase / beta-aspartyl-peptidase: BKK81_32165.
* Sulfate <=> Adenylyl sulfate. ATP + Sulfate <=> Diphosphate + Adenylyl sulfate (R00529, EC 2.7.7.4). Catalysed by sulfate adenylyltransferase subunit 1: BKK81_16400; sulfate adenylyltransferase subunit 2: BKK81_16405.
* N-Acetylornithine <=> L-Ornithine. N-Acetylornithine + H2O <=> Acetate + L-Ornithine (R00669, EC 3.5.1.16). Catalysed by acetylornithine deacetylase: BKK81_05745, BKK81_11700, BKK81_21400.
* Ethanol <=> Acetaldehyde. Ethanol + NAD+ <=> Acetaldehyde + NADH + H+ (R00754, EC 1.1.1.1). Catalysed by S-(hydroxymethyl)glutathione dehydrogenase / alcohol dehydrogenase: BKK81_23435, BKK81_30895, BKK81_32790; alcohol dehydrogenase, propanol-preferring: BKK81_14410, BKK81_25205.
* 5-Phosphoribosylamine <=> 5-Phospho-alpha-D-ribose 1-diphosphate. 5-Phosphoribosylamine + Diphosphate + L-Glutamate <=> L-Glutamine + 5-Phospho-alpha-D-ribose 1-diphosphate + H2O (R01072, EC 2.4.2.14). Catalysed by amidophosphoribosyltransferase: BKK81_14815.
* L-Leucine <=> 4-Methyl-2-oxopentanoate. L-Leucine + H2O + NAD+ <=> 4-Methyl-2-oxopentanoate + Ammonia + NADH + H+ (R01088, EC 1.4.1.9). Catalysed by leucine dehydrogenase: BKK81_27925.
* L-Leucine <=> 4-Methyl-2-oxopentanoate. L-Leucine + 2-Oxoglutarate <=> 4-Methyl-2-oxopentanoate + L-Glutamate (R01090, EC 2.6.1.42). Catalysed by branched-chain amino acid aminotransferase: BKK81_31535.
* Butanoyl-CoA <=> Crotonoyl-CoA. Butanoyl-CoA + NAD+ <=> Crotonoyl-CoA + NADH + H+ (R01171, EC 1.3.1.44). Catalysed by enoyl-[acyl-carrier protein] reductase / trans-2-enoyl-CoA reductase (NAD+): BKK81_31720.
* Butanoyl-CoA <=> Crotonoyl-CoA. Butanoyl-CoA + FAD <=> FADH2 + Crotonoyl-CoA (R01175, EC 1.3.8.1, 1.3.8.7). Catalysed by butyryl-CoA dehydrogenase: BKK81_03235; acyl-CoA dehydrogenase: BKK81_01870, BKK81_08035, BKK81_08060, BKK81_08200, BKK81_08375, BKK81_14240, BKK81_18870, BKK81_19560, BKK81_21730, BKK81_22190, BKK81_22245, BKK81_28710.
* Phenyllactate <=> Phenylpyruvate. Phenyllactate + NAD+ <=> Phenylpyruvate + NADH + H+ (R01370, EC 1.1.1.237). Catalysed by hydroxycarboxylate dehydrogenase B: BKK81_30325.
* Phenyllactate <=> Phenylpyruvate. Phenyllactate + NADP+ <=> Phenylpyruvate + NADPH + H+ (R01371, EC 1.1.1.237). Catalysed by hydroxycarboxylate dehydrogenase B: BKK81_30325.
* beta-D-Glucose <=> beta-D-Glucose 6-phosphate. ATP + beta-D-Glucose <=> ADP + beta-D-Glucose 6-phosphate (R01600, EC 2.7.1.2). Catalysed by glucokinase: BKK81_21875.
* Apo-[acyl-carrier protein] <=> Acyl-carrier protein. CoA + Apo-[acyl-carrier protein] <=> Adenosine 3',5'-bisphosphate + Acyl-carrier protein (R01625, EC 2.7.8.7). Catalysed by holo-[acyl-carrier protein] synthase: BKK81_14570.
* alpha-D-Glucose <=> alpha-D-Glucose 6-phosphate. ATP + alpha-D-Glucose <=> ADP + alpha-D-Glucose 6-phosphate (R01786, EC 2.7.1.2). Catalysed by glucokinase: BKK81_21875.
* N-Acetylornithine <=> N-Acetyl-L-glutamate 5-semialdehyde. N-Acetylornithine + 2-Oxoglutarate <=> N-Acetyl-L-glutamate 5-semialdehyde + L-Glutamate (R02283, EC 2.6.1.11). Catalysed by acetylornithine/N-succinyldiaminopimelate aminotransferase: BKK81_16530.
* Prunasin <=> Mandelonitrile. Prunasin + H2O <=> Mandelonitrile + D-Glucose (R02558, EC 3.2.1.21). Catalysed by beta-glucosidase: BKK81_22805, BKK81_23045.
* (R,R)-Butane-2,3-diol <=> (R)-Acetoin. (R,R)-Butane-2,3-diol + NAD+ <=> (R)-Acetoin + NADH + H+ (R02946, EC 1.1.1.4). Catalysed by (R,R)-butanediol dehydrogenase / meso-butanediol dehydrogenase / diacetyl reductase: BKK81_28055.
* Prunasin <=> Amygdalin. Prunasin + D-Glucose <=> Amygdalin + H2O (R02985, EC 3.2.1.21). Catalysed by beta-glucosidase: BKK81_22805, BKK81_23045.
* (S)-3-Hydroxybutanoyl-CoA <=> Crotonoyl-CoA. (S)-3-Hydroxybutanoyl-CoA <=> Crotonoyl-CoA + H2O (R03026, EC 4.2.1.150, 4.2.1.17). Catalysed by enoyl-CoA hydratase: BKK81_17750; short-chain-enoyl-CoA hydratase: BKK81_21240, BKK81_27165.
* (S)-2-Methylbutanoyl-CoA <=> 2-Methylbut-2-enoyl-CoA. (S)-2-Methylbutanoyl-CoA + Acceptor <=> 2-Methylbut-2-enoyl-CoA + Reduced acceptor (R03172, EC 1.3.8.1, 1.3.8.7). Catalysed by butyryl-CoA dehydrogenase: BKK81_03235; acyl-CoA dehydrogenase: BKK81_01870, BKK81_08035, BKK81_08060, BKK81_08200, BKK81_08375, BKK81_14240, BKK81_18870, BKK81_19560, BKK81_21730, BKK81_22190, BKK81_22245, BKK81_28710.
* Links (S)-2-Methylbutanoyl-CoA and CoA. (S)-2-Methylbutanoyl-CoA + Enzyme N6-(dihydrolipoyl)lysine <=> CoA + [Dihydrolipoyllysine-residue (2-methylpropanoyl)transferase] S-(2-methylbutanoyl)dihydrolipoyllysine (R03174, EC 2.3.1.168). Catalysed by 2-oxoisovalerate dehydrogenase E2 component (dihydrolipoyl transacylase): BKK81_31785.
* (R)-3-(4-Hydroxyphenyl)lactate <=> 3-(4-Hydroxyphenyl)pyruvate. (R)-3-(4-Hydroxyphenyl)lactate + NAD+ <=> 3-(4-Hydroxyphenyl)pyruvate + NADH + H+ (R03337, EC 1.1.1.237). Catalysed by hydroxycarboxylate dehydrogenase B: BKK81_30325.
* (R)-3-(4-Hydroxyphenyl)lactate <=> 3-(4-Hydroxyphenyl)pyruvate. (R)-3-(4-Hydroxyphenyl)lactate + NADP+ <=> 3-(4-Hydroxyphenyl)pyruvate + NADPH + H+ (R03339, EC 1.1.1.237). Catalysed by hydroxycarboxylate dehydrogenase B: BKK81_30325.
* 5-Phosphoribosylamine <=> 5'-Phosphoribosylglycinamide. ATP + 5-Phosphoribosylamine + Glycine <=> ADP + Orthophosphate + 5'-Phosphoribosylglycinamide (R04144, EC 6.3.4.13). Catalysed by phosphoribosylamine---glycine ligase: BKK81_07315.
* 5'-Phosphoribosylglycinamide <=> 5'-Phosphoribosyl-N-formylglycinamide. 10-Formyltetrahydrofolate + 5'-Phosphoribosylglycinamide <=> Tetrahydrofolate + 5'-Phosphoribosyl-N-formylglycinamide (R04325, EC 2.1.2.2). Catalysed by phosphoribosylglycinamide formyltransferase 1: BKK81_16625.
* 5'-Phosphoribosyl-N-formylglycinamide <=> 2-(Formamido)-N1-(5'-phosphoribosyl)acetamidine. ATP + 5'-Phosphoribosyl-N-formylglycinamide + L-Glutamine + H2O <=> ADP + Orthophosphate + 2-(Formamido)-N1-(5'-phosphoribosyl)acetamidine + L-Glutamate (R04463, EC 6.3.5.3). Catalysed by phosphoribosylformylglycinamidine synthase: BKK81_11350.
* 2-(Formamido)-N1-(5'-phosphoribosyl)acetamidine <=> Aminoimidazole ribotide. ATP + 2-(Formamido)-N1-(5'-phosphoribosyl)acetamidine <=> ADP + Orthophosphate + Aminoimidazole ribotide (R04208, EC 6.3.3.1). Catalysed by phosphoribosylformylglycinamidine cyclo-ligase: BKK81_16780.
* Aminoimidazole ribotide <=> 5-Carboxyamino-1-(5-phospho-D-ribosyl)imidazole. ATP + Aminoimidazole ribotide + HCO3- <=> ADP + Orthophosphate + 5-Carboxyamino-1-(5-phospho-D-ribosyl)imidazole (R07404, EC 6.3.4.18). Catalysed by 5-(carboxyamino)imidazole ribonucleotide synthase: BKK81_05495.
* 5-Carboxyamino-1-(5-phospho-D-ribosyl)imidazole <=> 1-(5-Phospho-D-ribosyl)-5-amino-4-imidazolecarboxylate (R07405, EC 5.4.99.18). Catalysed by 5-(carboxyamino)imidazole ribonucleotide mutase: BKK81_05490.
* 1-(5-Phospho-D-ribosyl)-5-amino-4-imidazolecarboxylate <=> 1-(5'-Phosphoribosyl)-5-amino-4-(N-succinocarboxamide)-imidazole. ATP + 1-(5-Phospho-D-ribosyl)-5-amino-4-imidazolecarboxylate + L-Aspartate <=> ADP + Orthophosphate + 1-(5'-Phosphoribosyl)-5-amino-4-(N-succinocarboxamide)-imidazole (R04591, EC 6.3.2.6). Catalysed by phosphoribosylaminoimidazole-succinocarboxamide synthase: BKK81_05485.
* 1-(5'-Phosphoribosyl)-5-amino-4-(N-succinocarboxamide)-imidazole <=> 1-(5'-Phosphoribosyl)-5-amino-4-imidazolecarboxamide. 1-(5'-Phosphoribosyl)-5-amino-4-(N-succinocarboxamide)-imidazole <=> Fumarate + 1-(5'-Phosphoribosyl)-5-amino-4-imidazolecarboxamide (R04559, EC 4.3.2.2). Catalysed by adenylosuccinate lyase: BKK81_17010.
* 1-(5'-Phosphoribosyl)-5-amino-4-imidazolecarboxamide <=> 1-(5'-Phosphoribosyl)-5-formamido-4-imidazolecarboxamide. 10-Formyltetrahydrofolate + 1-(5'-Phosphoribosyl)-5-amino-4-imidazolecarboxamide <=> Tetrahydrofolate + 1-(5'-Phosphoribosyl)-5-formamido-4-imidazolecarboxamide (R04560, EC 2.1.2.3). Catalysed by phosphoribosylaminoimidazolecarboxamide formyltransferase / IMP cyclohydrolase: BKK81_04875.
* 5'-Phosphoribosylglycinamide <=> 5'-Phosphoribosyl-N-formylglycinamide. Formate + ATP + 5'-Phosphoribosylglycinamide <=> ADP + Orthophosphate + 5'-Phosphoribosyl-N-formylglycinamide (R06974, EC 6.3.1.21). Catalysed by phosphoribosylglycinamide formyltransferase 2: BKK81_19005.
* (2S,3S)-3-Hydroxy-2-methylbutanoyl-CoA <=> 2-Methylbut-2-enoyl-CoA. (2S,3S)-3-Hydroxy-2-methylbutanoyl-CoA <=> 2-Methylbut-2-enoyl-CoA + H2O (R04204, EC 4.2.1.17). Catalysed by enoyl-CoA hydratase: BKK81_17750.
* 2-Octaprenyl-6-methoxy-1,4-benzoquinone <=> 2-Octaprenyl-3-methyl-6-methoxy-1,4-benzoquinone. 2-Octaprenyl-6-methoxy-1,4-benzoquinone + S-Adenosyl-L-methionine <=> 2-Octaprenyl-3-methyl-6-methoxy-1,4-benzoquinone + S-Adenosyl-L-homocysteine (R04990). Catalysed by demethylmenaquinone methyltransferase / 2-methoxy-6-polyprenyl-1,4-benzoquinol methylase: BKK81_04595.
* 2-Octaprenyl-3-methyl-5-hydroxy-6-methoxy-1,4-benzoquinone <=> Ubiquinone-8. 2-Octaprenyl-3-methyl-5-hydroxy-6-methoxy-1,4-benzoquinone + S-Adenosyl-L-methionine <=> Ubiquinone-8 + S-Adenosyl-L-homocysteine (R05614, EC 2.1.1.64). Catalysed by 2-polyprenyl-6-hydroxyphenyl methylase / 3-demethylubiquinone-9 3-methyltransferase: BKK81_07025.
* Diplopterol <=> Squalene. Squalene + H2O <=> Diplopterol (R07323, EC 4.2.1.129). Catalysed by squalene-hopene/tetraprenyl-beta-curcumene cyclase: BKK81_10785, BKK81_26340.
* Ethanol <=> Acetaldehyde. Ethanol + Ubiquinone <=> Acetaldehyde + Ubiquinol (R09479, EC 1.1.5.5). Catalysed by alcohol dehydrogenase (quinone), cytochrome c subunit: BKK81_10845.
* meso-2,3-Butanediol <=> (S)-Acetoin. meso-2,3-Butanediol + NAD+ <=> (S)-Acetoin + NADH + H+ (R10504, EC 1.1.1.-). Catalysed by (R,R)-butanediol dehydrogenase / meso-butanediol dehydrogenase / diacetyl reductase: BKK81_28055.
* Very-long-chain acyl-CoA <=> Very-long-chain alpha-carboxyacyl-CoA. ATP + Very-long-chain acyl-CoA + HCO3- <=> ADP + Orthophosphate + Very-long-chain alpha-carboxyacyl-CoA (R13256, EC 6.4.1.-). Catalysed by acetyl-CoA/propionyl-CoA/long-chain acyl-CoA carboxylase, biotin carboxylase, biotin carboxyl carrier protein: BKK81_12305.
* UDP-glucose <=> D-Glucose 1-phosphate. UTP + D-Glucose 1-phosphate <=> Diphosphate + UDP-glucose (R00289, EC 2.7.7.9). Catalysed by UTP--glucose-1-phosphate uridylyltransferase: BKK81_15455.
* D-Fructose <=> D-Fructose 6-phosphate. ATP + D-Fructose <=> ADP + D-Fructose 6-phosphate (R00760, EC 2.7.1.4). Catalysed by fructokinase: BKK81_25315.
* UDP-glucose <=> alpha,alpha'-Trehalose 6-phosphate. UDP-glucose + alpha-D-Glucose 6-phosphate <=> UDP + alpha,alpha'-Trehalose 6-phosphate (R02737, EC 2.4.1.15). Catalysed by trehalose 6-phosphate synthase: BKK81_04525.
* alpha,alpha'-Trehalose 6-phosphate <=> alpha,alpha-Trehalose. alpha,alpha'-Trehalose 6-phosphate + H2O <=> alpha,alpha-Trehalose + Orthophosphate (R02778, EC 3.1.3.12). Catalysed by trehalose 6-phosphate phosphatase: BKK81_04515.
* (S)-3-Methyl-2-oxopentanoic acid + Enzyme N6-(lipoyl)lysine <=> [Dihydrolipoyllysine-residue (2-methylpropanoyl)transferase] S-(2-methylbutanoyl)dihydrolipoyllysine + CO2 (R04225, EC 1.2.4.4). Catalysed by 2-oxoisovalerate dehydrogenase E1 component subunit alpha: BKK81_31775; 2-oxoisovalerate dehydrogenase E1 component subunit beta: BKK81_31780; 2-oxoisovalerate dehydrogenase E1 component: BKK81_24850.
* Prephytoene diphosphate <=> all-trans-Phytoene + Diphosphate (R07270, EC 2.5.1.32). Catalysed by 15-cis-phytoene synthase: BKK81_11630.
* Enzyme N6-(dihydrolipoyl)lysine + NAD+ <=> Enzyme N6-(lipoyl)lysine + NADH + H+ (R07618, EC 1.8.1.4). Catalysed by dihydrolipoyl dehydrogenase: BKK81_12895, BKK81_13620, BKK81_24835, BKK81_27150.

[Other genes on the map]
* BKK81_14665: phosphate acyltransferase [K03621; EC 2.3.1.274]

[Modules complete in this genome]
* Valine/isoleucine biosynthesis, pyruvate => valine / 2-oxobutanoate => isoleucine (M00019)
* Cysteine biosynthesis, serine => cysteine (M00021)
* Shikimate pathway, phosphoenolpyruvate + erythrose-4P => chorismate (M00022)
* Tryptophan biosynthesis, chorismate => tryptophan (M00023)
* Phenylalanine biosynthesis, chorismate => phenylpyruvate => phenylalanine (M00024)
* Riboflavin biosynthesis, plants and bacteria, GTP => riboflavin/FMN/FAD (M00125)
* Histidine biosynthesis, PRPP => histidine (M00026)
* Glyoxylate cycle (M00012)
* Pantothenate biosynthesis, valine/L-aspartate => pantothenate (M00119)
* Threonine biosynthesis, aspartate => homoserine => threonine (M00018)
* Heme biosynthesis, plants and bacteria, glutamate => heme (M00121)
* Leucine biosynthesis, 2-oxoisovalerate => 2-oxoisocaproate (M00432)
* dTDP-L-Rha biosynthesis, Glc-1P => dTDP-L-Rha (M00793)
